2014_09_30_DEAD (marichards/methanococcus): Reactions with no subsystem
Organism: an organism or community that the file does not name
141 reactions and 102 genes.

- ATP + AIR + H2CO3 => H + Phosphate + 5'-Phosphoribosyl-4-carboxy-5-aminoimidazole + ADP in the cytosol. NCAIR synthetase and NCAIR mutase, encoded by mmp0282.
- D-glucose-6-phosphate <=> D-fructose-6-phosphate in the cytosol. D-Glucose-6-phosphate ketol-isomerase (EC 5.3.1.9), encoded by mmp1295.
- ADP + D-fructose-6-phosphate <=> D-fructose-1_6-bisphosphate + AMP in the cytosol. ADP:D-fructose-6-phosphate 1-phosphotransferase (EC 2.7.1.146), encoded by mmp1296.
- NAD + TTP <=> NADP + dTDP in the cytosol. NAD kinase (dTTP) (EC 2.7.1.23), encoded by mmp1489.
- => Protein_biosynthesis in the cytosol. Protein biosynthesis, encoded by mmp1060 and mmp0326 and mmp0946 and mmp0575 and mmp0397 and mmp1592 and mmp1255 and mmp1011 and mmp1026 and mmp1474 and mmp0697 and mmp1510 and mmp0263 and mmp1614 and mmp0584 and mmp1496 and mmp0414 and mmp1616.
- => DNA_replication in the cytosol. DNA replication, encoded by (mmp0402 or mmp1397) and mmp1516 and mmp0594 and mmp0956 and mmp1286 and mmp0970.
- ALCTT <=> 2-Oxo-3-hydroxyisovalerate in the cytosol. 2-Acetolactate methylmutase (EC 5.4.99.3, 1.1.1.86), encoded by mmp0654.
- Reduced thioredoxin + H2O2 => Oxidized thioredoxin + 2 H2O in the cytosol. hydrogen peroxide reductase (thioredoxin) (EC 1.11.1.-), encoded by mmp1635 or mmp0958.
- => RNA_transcription in the cytosol. RNA transcription, encoded by mmp1526 and mmp0323.
- Tetrahydropteroyltri-L-glutamate + S-Adenosyl-L-methionine => H + 5-Methyltetrahydropteroyltri-L-glutamate + S-Adenosyl-homocysteine in the cytosol. Methyltransferase (EC 2.1.1.-), encoded by mmp0401.
- H + CoA + ATP + octadecenoate => PPi + AMP + Octadecenoyl-CoA in the cytosol. fatty-acid--CoA ligase (octadecenoate) (EC 6.2.1.3), encoded by mmp0566.
- 8 CoA + 8 H2O + 8 NAD + 7 O2 + Octadecenoyl-CoA => 8 H + 9 Acetyl-CoA + 8 NADH + 7 H2O2 in the cytosol. Fatty acid oxidation (double bond on odd num. carbon), peroxisomal, no gene assigned.
- H + CO2 + Acetyl-CoA + Reducedferredoxin <=> CoA + Oxidizedferredoxin + Pyruvate in the cytosol. rxn05938 (EC 1.2.7.1), encoded by mmp1504 and mmp1502 and mmp1505 and mmp1507 and mmp1503 and mmp1506.
- H2O + Oxidizedferredoxin + Formylmethanofuran <=> H + CO2 + Reducedferredoxin + Methanofuran in the cytosol. Formylmethanofuran:(NAD) oxidoreductase (EC 1.2.99.5), encoded by (mmp1244 and mmp1245 and mmp1246 and mmp1247 and mmp1248 and (mmp1249 or mmp0070)) or (mmp0508 and mmp0509 and mmp0510 and (mmp0511 or mmp0512)).
- H + CO2 + Reducedferredoxin + Succinyl-CoA <=> CoA + 2-Oxoglutarate + Oxidizedferredoxin in the cytosol. 2-oxoglutarate synthase (rev) (EC 1.2.7.3), encoded by mmp1687 and mmp1316 and mmp0003 and mmp1315.
- Oxidizedferredoxin + CoM-S-S-CoB + 2 H2 => 2 H + Reducedferredoxin + CoM + HTP in the cytosol. HdrABC, encoded by ((mmp0825 and mmp0821 and mmp0822 and mmp0823 and mmp0824) or (mmp1697 and mmp1692 and mmp1693 and mmp1694 and mmp1695 and mmp1696)) and ((mmp1053 and mmp1054) or (mmp1155 and mmp1154)).
- Fumarate + CoM + HTP => Succinate + CoM-S-S-CoB in the cytosol. Succinate oxidoreductase, encoded by mmp1277 and mmp1067.
- 2 Formate + Oxidizedferredoxin + CoM-S-S-CoB => 2 CO2 + Reducedferredoxin + CoM + HTP in the cytosol. Formate-utilizing heterodisulfide reductase, encoded by ((mmp0825 or mmp1697) and ((mmp1053 and mmp1054) or (mmp1155 and mmp1154))) and ((mmp0138 and mmp0139) or (mmp1297 and mmp1298)).
- 2 H + CO2 + CoA + Reducedferredoxin + 5-Methyl-H4MPT <=> Acetyl-CoA + H2O + Oxidizedferredoxin + H4MPT in the cytosol. Carbon monoxide dehydrogenase, encoded by mmp0979 and mmp0980 and mmp0981 and mmp0982 and mmp0983 and mmp0984 and mmp0985.
- 17 H + Acetyl-CoA + 12 NADPH + 6 Malonyl-CoA => 6 CO2 + 7 CoA + 5 H2O + 12 NADP + Myristic_acid in the cytosol. b-ketoacyl synthetase (n-C14:0) (EC 2.3.1.41), no gene assigned.
- 3 H + 2 NADPH + Myristic_acid + Malonyl-CoA => CO2 + CoA + H2O + 2 NADP + Palmitate in the cytosol. fatty acid synthase (n-C16:0) (EC 2.3.1.85), no gene assigned.
- 3 H + 2 NADPH + Palmitate + Malonyl-CoA => CO2 + CoA + H2O + 2 NADP + Octadecanoate (n-C18:0) in the cytosol. fatty acid synthase (n-C18:0) (EC 2.3.1.85), no gene assigned.
- H + Octadecanoate (n-C18:0) + Glycerol-3-phosphate => H2O + 2-octadecanoyl-sn-glycerol_3-phosphate in the cytosol. Lysophospholipase L2 (2-acylglycerophosphotidate, n-C18:0) (EC 3.1.1.5), no gene assigned.
- H + Octadecanoate (n-C18:0) + 2-octadecanoyl-sn-glycerol_3-phosphate => H2O + 1_2-dioctadecanoyl-sn-glycerol_3-phosphate in the cytosol. Phospholipase A1 (phosphatidate, n-C18:0) (periplasm) (EC 3.1.1.32), encoded by mmp0276.
- CTP + 1_2-dioctadecanoyl-sn-glycerol_3-phosphate <=> PPi + CDP-1_2-dioctadecanoylglycerol in the cytosol. CDP-diacylglycerol synthetase (n-C18:0) (EC 2.7.7.41), encoded by mmp1698.
- L-Serine + CDP-1_2-dioctadecanoylglycerol => H + CMP + phosphatidylserine_dioctadecanoyl in the cytosol. Phosphatidylserine syntase (n-C18:0) (EC 2.7.8.8), encoded by mmp1171.
- 2 H + phosphatidylserine_dioctadecanoyl => CO2 + phosphatidylethanolamine_dioctadecanoyl in the cytosol. Phosphatidylserine decarboxylase (n-C18:0) (EC 4.1.1.65), no gene assigned.
- CDP-1_2-dioctadecanoylglycerol + Glycerol-3-phosphate => CMP + Phosphatidylglycerophosphate_dioctadecanoyl in the cytosol. Phosphatidylglycerol synthase (n-C18:0) (EC 2.7.8.5), no gene assigned.
- H2O + Phosphatidylglycerophosphate_dioctadecanoyl => H + Phosphate + Phosphatidylglycerol_dioctadecanoyl in the cytosol. phosphatidylglycerol phosphate phosphatase (n-C18:0) (EC 3.1.3.27), encoded by mmp1631.
- 2 Phosphatidylglycerol_dioctadecanoyl => Glycerol + Stearoylcardiolipin_B._subtilis in the cytosol. stearoyl-cardiolipin synthase, no gene assigned.
- CO2 + CoA + H2O + 2 NADP + Myristic_acid => 3 H + 2 NADPH + ddca + Malonyl-CoA in the cytosol. fatty acid synthase (n-C14:0) (EC 2.3.1.85), no gene assigned.
- H + ATP + ACP + ddca => PPi + AMP + Dodecanoyl-ACP in the cytosol. acyl-[acyl-carrier-protein] synthetase  (n-C12:0) (EC 6.2.1.20), no gene assigned.
- 2 H + NADPH + Malonyl-acyl-carrierprotein- + Dodecanoyl-ACP => CO2 + NADP + ACP + HMA in the cytosol. 3-hydroxy-myristoyl-ACP synthesis, no gene assigned.
- 7 CO2 + 8 H2O + 16 NADP + 7 ACP + Octadecanoyl-ACP => 23 H + 16 NADPH + 7 Malonyl-acyl-carrierprotein- + Acetoacetyl-ACP in the cytosol. C180SN, no gene assigned.
- H + 5-methyl-hexanoyl-ACP + Malonyl-acyl-carrierprotein- => CO2 + ACP + 7-methyl-3-oxo-octanoyl-ACP in the cytosol. 5-methyl-hexanoyl-ACP:malonyl-[acyl-carrier-protein] C-acyltransferase (decarboxylating) (EC 2.3.1.0), encoded by mmp1211.
- H + NADPH + 7-methyl-3-oxo-octanoyl-ACP => NADP + 7-methyl-3-hydroxy-octanoyl-ACP in the cytosol. 7-methyl-3-oxo-octanoyl-ACP:NADP+ oxidoreductase (EC 1.1.1.0), no gene assigned.
- 7-methyl-3-hydroxy-octanoyl-ACP => H2O + 7-methyl-trans-oct-2-enoyl-ACP in the cytosol. 7-methyl-3-hydroxy-octanoyl-ACP hydro-lyase (EC 4.2.1.0), no gene assigned.
- H + NADPH + 7-methyl-trans-oct-2-enoyl-ACP => NADP + 7-methyl-octanoyl-ACP in the cytosol. 7-methyl-trans-oct-2-enoyl-ACP:NADP+ oxidoreductase (A-specific) (EC 1.3.1.0), no gene assigned.
- H + Malonyl-acyl-carrierprotein- + 7-methyl-octanoyl-ACP => CO2 + ACP + 9-methyl-3-oxo-decanoyl-ACP in the cytosol. 7-methyl-octanoyl-ACP:malonyl-[acyl-carrier-protein] C-acyltransferase (decarboxylating) (EC 2.3.1.0), encoded by mmp1211.
- H + NADPH + 9-methyl-3-oxo-decanoyl-ACP => NADP + 9-methyl-3-hydroxy-decanoyl-ACP in the cytosol. 9-methyl-3-oxo-decanoyl-ACP:NADP+ oxidoreductase (EC 1.1.1.0), no gene assigned.
- 9-methyl-3-hydroxy-decanoyl-ACP => H2O + 9-methyl-trans-dec-2-enoyl-ACP in the cytosol. 9-methyl-3-hydroxy-decanoyl-ACP hydro-lyase (EC 4.2.1.0), no gene assigned.
- H + NADPH + 9-methyl-trans-dec-2-enoyl-ACP => NADP + 9-methyl-decanoyl-ACP in the cytosol. 9-methyl-trans-dec-2-enoyl-ACP:NADP+ oxidoreductase (A-specific) (EC 1.3.1.0), no gene assigned.
- H + Malonyl-acyl-carrierprotein- + 9-methyl-decanoyl-ACP => CO2 + ACP + 11-methyl-3-oxo-dodecanoyl-ACP in the cytosol. 9-methyl-decanoyl-ACP:malonyl-[acyl-carrier-protein] C-acyltransferase (decarboxylating) (EC 2.3.1.0), encoded by mmp1211.
- H + NADPH + 11-methyl-3-oxo-dodecanoyl-ACP => NADP + 11-methyl-3-hydroxy-dodecanoyl-ACP in the cytosol. 11-methyl-3-oxo-dodecanoyl-ACP:NADP+ oxidoreductase (EC 1.1.1.0), no gene assigned.
- 11-methyl-3-hydroxy-dodecanoyl-ACP => H2O + 11-methyl-trans-dodec-2-enoyl-ACP in the cytosol. 11-methyl-3-hydroxy-dodecanoyl-ACP hydro-lyase (EC 4.2.1.0), no gene assigned.
- H + NADPH + 11-methyl-trans-dodec-2-enoyl-ACP => NADP + 11-methyl-dodecanoyl-ACP in the cytosol. 11-methyl-trans-dodec-2-enoyl-ACP:NADP+ oxidoreductase (A-specific) (EC 1.3.1.0), no gene assigned.
- H + Malonyl-acyl-carrierprotein- + 11-methyl-dodecanoyl-ACP => CO2 + ACP + 13-methyl-3-oxo-tetra-decanoyl-ACP in the cytosol. 11-methyl-dodecanoyl-ACP:malonyl-[acyl-carrier-protein] C-acyltransferase (decarboxylating) (EC 2.3.1.0), encoded by mmp1211.
- H + NADPH + 13-methyl-3-oxo-tetra-decanoyl-ACP => NADP + 13-methyl-3-hydroxy-tetra-decanoyl-ACP in the cytosol. 13-methyl-3-oxo-tetra-decanoyl-ACP:NADP+ oxidoreductase (EC 1.1.1.0), no gene assigned.
- 13-methyl-3-hydroxy-tetra-decanoyl-ACP => H2O + 13-methyl-trans-tetra-dec-2-enoyl-ACP in the cytosol. 13-methyl-3-hydroxy-tetra-decanoyl-ACP hydro-lyase (EC 4.2.1.0), no gene assigned.
- H + NADPH + 13-methyl-trans-tetra-dec-2-enoyl-ACP => NADP + 13-methyl-tetra-decanoyl-ACP in the cytosol. 13-methyl-trans-tetra-dec-2-enoyl-ACP:NADP+ oxidoreductase (A-specific) (EC 1.3.1.0), no gene assigned.
- H + Malonyl-acyl-carrierprotein- + 13-methyl-tetra-decanoyl-ACP => CO2 + ACP + 15-methyl-3-oxo-hexa-decanoyl-ACP in the cytosol. 13-methyl-tetra-decanoyl-ACP:malonyl-[acyl-carrier-protein] C-acyltransferase (decarboxylating) (EC 2.3.1.0), encoded by mmp1211.
- H + NADPH + 15-methyl-3-oxo-hexa-decanoyl-ACP => NADP + 15-methyl-3-hydroxy-hexa-decanoyl-ACP in the cytosol. 15-methyl-3-oxo-hexa-decanoyl-ACP:NADP+ oxidoreductase (EC 1.1.1.0), no gene assigned.
- 15-methyl-3-hydroxy-hexa-decanoyl-ACP => H2O + 15-methyl-trans-hexa-dec-2-enoyl-ACP in the cytosol. 15-methyl-3-hydroxy-hexa-decanoyl-ACP hydro-lyase (EC 4.2.1.0), no gene assigned.
- H + NADH + 15-methyl-trans-hexa-dec-2-enoyl-ACP => NAD + 15-methyl-hexa-decanoyl-ACP in the cytosol. 15-methyl-trans-hexa-dec-2-enoyl-ACP:NAD+ oxidoreductase (A-specific) (EC 1.3.1.0), no gene assigned.
- CoA + 15-methyl-hexa-decanoyl-ACP => Iso C170 CoA C38H64N7O17P3S1 + ACP in the cytosol. 15-methyl-hexa-decanoyl-ACP:[acyl-carrier-protein] transferase (EC 2.3.1.0), no gene assigned.
- ACP + 2-Methylbutyryl-CoA => CoA + 2-methylbutyryl-ACP in the cytosol. 2-methylbutanoyl-CoA:[acyl-carrier-protein] transferase (EC 2.3.1.0), no gene assigned.
- H + Malonyl-acyl-carrierprotein- + 2-methylbutyryl-ACP => CO2 + ACP + 4-methyl-3-oxo-hexanoyl-ACP in the cytosol. 4-methyl-3-oxo-hexanoyl-ACP:malonyl-[acyl-carrier-protein] C-acyltransferase (decarboxylating) (EC 2.3.1.0), encoded by mmp1211.
- H + NADPH + 4-methyl-3-oxo-hexanoyl-ACP => NADP + 4-methyl-3-hydroxy-hexanoyl-ACP in the cytosol. 4-methyl-3-oxo-hexanoyl-ACP:NADP+ oxidoreductase (EC 1.1.1.0), no gene assigned.
- 4-methyl-3-hydroxy-hexanoyl-ACP => H2O + 4-methyl-trans-hex-2-enoyl-ACP in the cytosol. 4-methyl-3-hydroxy-hexanoyl-ACP hydro-lyase (EC 4.2.1.0), no gene assigned.
- H + NADPH + 4-methyl-trans-hex-2-enoyl-ACP => NADP + 4-methyl-hexanoyl-ACP in the cytosol. 4-methyl-trans-hex-2-enoyl-ACP:NADP+ oxidoreductase (A-specific) (EC 1.3.1.0), no gene assigned.
- H + Malonyl-acyl-carrierprotein- + 4-methyl-hexanoyl-ACP => CO2 + ACP + 6-methyl-3-oxo-octanoyl-ACP in the cytosol. 4-methyl-hexanoyl-ACP:malonyl-[acyl-carrier-protein] C-acyltransferase (decarboxylating) (EC 2.3.1.0), encoded by mmp1211.
- H + NADPH + 6-methyl-3-oxo-octanoyl-ACP => NADP + 6-methyl-3-hydroxy-octanoyl-ACP in the cytosol. 6-methyl-3-oxo-octanoyl-ACP:NADP+ oxidoreductase (EC 1.1.1.0), no gene assigned.
- 6-methyl-3-hydroxy-octanoyl-ACP => H2O + 6-methyl-trans-oct-2-enoyl-ACP in the cytosol. 6-methyl-3-hydroxy-octanoyl-ACP hydro-lyase (EC 4.2.1.0), no gene assigned.
- H + NADPH + 6-methyl-trans-oct-2-enoyl-ACP => NADP + 6-methyl-octanoyl-ACP in the cytosol. 6-methyl-trans-oct-2-enoyl-ACP:NADP+ oxidoreductase (A-specific) (EC 1.3.1.0), no gene assigned.
- H + Malonyl-acyl-carrierprotein- + 6-methyl-octanoyl-ACP => CO2 + ACP + 8-methyl-3-oxo-decanoyl-ACP in the cytosol. 6-methyl-octanoyl-ACP:malonyl-[acyl-carrier-protein] C-acyltransferase (decarboxylating) (EC 2.3.1.0), encoded by mmp1211.
- H + NADPH + 8-methyl-3-oxo-decanoyl-ACP => NADP + 8-methyl-3-hydroxy-decanoyl-ACP in the cytosol. 8-methyl-3-oxo-decanoyl-ACP:NADP+ oxidoreductase (EC 1.1.1.0), no gene assigned.
- 8-methyl-3-hydroxy-decanoyl-ACP => H2O + 8-methyl-trans-dec-2-enoyl-ACP in the cytosol. 8-methyl-3-hydroxy-decanoyl-ACP hydro-lyase (EC 4.2.1.0), no gene assigned.
- H + NADPH + 8-methyl-trans-dec-2-enoyl-ACP => NADP + 8-methyl-decanoyl-ACP in the cytosol. 8-methyl-trans-dec-2-enoyl-ACP:NADP+ oxidoreductase (A-specific) (EC 1.3.1.0), no gene assigned.
- H + Malonyl-acyl-carrierprotein- + 8-methyl-decanoyl-ACP => CO2 + ACP + 10-methyl-3-oxo-dodecanoyl-ACP in the cytosol. 8-methyl-decanoyl-ACP:malonyl-[acyl-carrier-protein] C-acyltransferase (decarboxylating) (EC 2.3.1.0), encoded by mmp1211.
- H + NADPH + 10-methyl-3-oxo-dodecanoyl-ACP => NADP + 10-methyl-3-hydroxy-dodecanoyl-ACP in the cytosol. 10-methyl-3-oxo-dodecanoyl-ACP:NADP+ oxidoreductase (EC 1.1.1.0), no gene assigned.
- 10-methyl-3-hydroxy-dodecanoyl-ACP => H2O + 10-methyl-trans-dodec-2-enoyl-ACP in the cytosol. 10-methyl-3-hydroxy-dodecanoyl-ACP hydro-lyase (EC 4.2.1.0), no gene assigned.
- H + NADPH + 10-methyl-trans-dodec-2-enoyl-ACP => NADP + 10-methyl-dodecanoyl-ACP in the cytosol. 10-methyl-trans-dodec-2-enoyl-ACP:NADP+ oxidoreductase (A-specific) (EC 1.3.1.0), no gene assigned.
- H + Malonyl-acyl-carrierprotein- + 10-methyl-dodecanoyl-ACP => CO2 + ACP + 12-methyl-3-oxo-tetra-decanoyl-ACP in the cytosol. 10-methyl-dodecanoyl-ACP:malonyl-[acyl-carrier-protein] C-acyltransferase (decarboxylating) (EC 2.3.1.0), encoded by mmp1211.
- H + NADPH + 12-methyl-3-oxo-tetra-decanoyl-ACP => NADP + 12-methyl-3-hydroxy-tetra-decanoyl-ACP in the cytosol. 12-methyl-3-oxo-tetra-decanoyl-ACP:NADP+ oxidoreductase (EC 1.1.1.0), no gene assigned.
- 12-methyl-3-hydroxy-tetra-decanoyl-ACP => H2O + 12-methyl-trans-tetra-dec-2-enoyl-ACP in the cytosol. 12-methyl-3-hydroxy-tetra-decanoyl-ACP hydro-lyase (EC 4.2.1.0), no gene assigned.
- H + NADPH + 12-methyl-trans-tetra-dec-2-enoyl-ACP => NADP + 12-methyl-tetra-decanoyl-ACP in the cytosol. 12-methyl-trans-tetra-dec-2-enoyl-ACP:NADP+ oxidoreductase (A-specific) (EC 1.3.1.0), no gene assigned.
- H + Malonyl-acyl-carrierprotein- + 12-methyl-tetra-decanoyl-ACP => CO2 + ACP + 14-methyl-3-oxo-hexa-decanoyl-ACP in the cytosol. 12-methyl-tetra-decanoyl-ACP:malonyl-[acyl-carrier-protein] C-acyltransferase (decarboxylating) (EC 2.3.1.0), encoded by mmp1211.
- H + NADPH + 14-methyl-3-oxo-hexa-decanoyl-ACP => NADP + 14-methyl-3-hydroxy-hexa-decanoyl-ACP in the cytosol. 14-methyl-3-oxo-hexa-decanoyl-ACP:NADP+ oxidoreductase (EC 1.1.1.0), no gene assigned.
- 14-methyl-3-hydroxy-hexa-decanoyl-ACP => H2O + 14-methyl-trans-hexa-dec-2-enoyl-ACP in the cytosol. 14-methyl-3-hydroxy-hexa-decanoyl-ACP hydro-lyase (EC 4.2.1.0), no gene assigned.
- H + NADH + 14-methyl-trans-hexa-dec-2-enoyl-ACP => NAD + 14-methyl-hexa-decanoyl-ACP in the cytosol. 14-methyl-trans-hexa-dec-2-enoyl-ACP:NAD+ oxidoreductase (A-specific) (EC 1.3.1.0), no gene assigned.
- CoA + 14-methyl-hexa-decanoyl-ACP => Anteiso C170 CoA C38H64N7O17P3S1 + ACP in the cytosol. 14-methyl-hexa-decanoyl-ACP:[acyl-carrier-protein] transferase (EC 2.3.1.0), no gene assigned.
- Myristoyl-CoA + ACP => CoA + Myristoyl-ACP in the cytosol. tetradecanoyl-ACP:[acyl-carrier-protein] transferase (EC 2.3.1.1), no gene assigned.
- ACP + Isovaleryl-CoA => CoA + isovaleryl-ACP in the cytosol. 3-methylbutanoyl-CoA:[acyl-carrier-protein] transferase (EC 2.3.1.0), no gene assigned.
- H + Malonyl-acyl-carrierprotein- + isovaleryl-ACP => CO2 + ACP + 5-methyl-3-oxo-hexanoyl-ACP in the cytosol. 3-methylbutanoyl-ACP:malonyl-[acyl-carrier-protein] C-acyltransferase (decarboxylating) (EC 2.3.1.0), encoded by mmp1211.
- H + NADPH + 5-methyl-3-oxo-hexanoyl-ACP => NADP + 5-methyl-3-hydroxy-hexanoyl-ACP in the cytosol. 5-methyl-3-oxo-hexanoyl-ACP:NADP+ oxidoreductase (EC 1.1.1.0), no gene assigned.
- 5-methyl-3-hydroxy-hexanoyl-ACP => H2O + 5-methyl-trans-hex-2-enoyl-ACP in the cytosol. 5-methyl-3-hydroxy-hexanoyl-ACP hydro-lyase (EC 4.2.1.0), no gene assigned.
- H + NADPH + 5-methyl-trans-hex-2-enoyl-ACP => NADP + 5-methyl-hexanoyl-ACP in the cytosol. 5-methyl-trans-hex-2-enoyl-ACP:NADP+ oxidoreductase (A-specific) (EC 1.3.1.0), no gene assigned.
- Anteiso C170 CoA C38H64N7O17P3S1 + 1-anteisoheptadecanoyl-sn-glycerol_3-phosphate => CoA + 1_2-dianteisoheptadecanoyl-sn-glycerol_3-phosphate in the cytosol. anteisoheptadecanoyl-1-acylglycerol-3-phosphate O-acyltransferase (EC 2.3.1.51), no gene assigned.
- CTP + 1_2-dianteisoheptadecanoyl-sn-glycerol_3-phosphate <=> PPi + CDP-1_2-dianteisoheptadecanoylglycerol in the cytosol. anteisoheptadecanoyl-phosphatidate cytidylyltransferase (EC 2.7.7.41), encoded by mmp1698.
- L-Serine + CDP-1_2-dianteisoheptadecanoylglycerol => H + CMP + Dianteisoheptadecanoylphosphatidylserine in the cytosol. anteisoheptadecanoyl-CDPdiacylglycerol-serine O-phosphatidyltransferase (EC 2.7.8.8), encoded by mmp1171.
- 2 H + Dianteisoheptadecanoylphosphatidylserine => CO2 + Dianteisoheptadecanoylphosphatidylethanolamine in the cytosol. anteisoheptadecanoyl-phosphatidylserine decarboxylase (EC 4.1.1.65), no gene assigned.
- CDP-1_2-dianteisoheptadecanoylglycerol + Glycerol-3-phosphate => CMP + Dianteisoheptadecanoylphosphatidylglycerophosphate in the cytosol. anteisoheptadecanoyl-CDPdiacylglycerol:sn-glycerol-3-phosphate 3-phosphatidyltransferase (EC 2.7.8.5), no gene assigned.
- H2O + Dianteisoheptadecanoylphosphatidylglycerophosphate => H + Phosphate + Dianteisoheptadecanoylphosphatidylglycerol in the cytosol. anteisoheptadecanoyl-Phosphatidylglycerophosphate phosphohydrolase (EC 3.1.3.27), encoded by mmp1631.
- 2 Dianteisoheptadecanoylphosphatidylglycerol => Glycerol + Anteisoheptadecanoylcardiolipin_B._subtilis in the cytosol. anteisoheptadecanoyl-cardiolipin synthase, no gene assigned.
- Anteiso C170 CoA C38H64N7O17P3S1 + Glycerol-3-phosphate => CoA + 1-anteisoheptadecanoyl-sn-glycerol_3-phosphate in the cytosol. anteisoheptadecanoyl-glycerol-3-phosphate O-acyltransferase (EC 2.3.1.15), no gene assigned.
- Iso C170 CoA C38H64N7O17P3S1 + 1-isoheptadecanoyl-sn-glycerol_3-phosphate => CoA + 1_2-diisoheptadecanoyl-sn-glycerol_3-phosphate in the cytosol. isoheptadecanoyl-1-acylglycerol-3-phosphate O-acyltransferase (EC 2.3.1.51), no gene assigned.
- CTP + 1_2-diisoheptadecanoyl-sn-glycerol_3-phosphate <=> PPi + CDP-1_2-diisoheptadecanoylglycerol in the cytosol. isoheptadecanoyl-phosphatidate cytidylyltransferase (EC 2.7.7.41), encoded by mmp1698.
- L-Serine + CDP-1_2-diisoheptadecanoylglycerol => H + CMP + Diisoheptadecanoylphosphatidylserine in the cytosol. isoheptadecanoyl-CDPdiacylglycerol-serine O-phosphatidyltransferase (EC 2.7.8.8), encoded by mmp1171.
- 2 H + Diisoheptadecanoylphosphatidylserine => CO2 + Diisoheptadecanoylphosphatidylethanolamine in the cytosol. isoheptadecanoyl-phosphatidylserine decarboxylase (EC 4.1.1.65), no gene assigned.
- CDP-1_2-diisoheptadecanoylglycerol + Glycerol-3-phosphate => CMP + Diisoheptadecanoylphosphatidylglycerophosphate in the cytosol. isoheptadecanoyl-CDPdiacylglycerol:sn-glycerol-3-phosphate 3-phosphatidyltransferase (EC 2.7.8.5), no gene assigned.
- H2O + Diisoheptadecanoylphosphatidylglycerophosphate => H + Phosphate + Diisoheptadecanoylphosphatidylglycerol in the cytosol. isoheptadecanoyl-Phosphatidylglycerophosphate phosphohydrolase (EC 3.1.3.27), encoded by mmp1631.
- 2 Diisoheptadecanoylphosphatidylglycerol => Glycerol + Isoheptadecanoylcardiolipin_B._subtilis in the cytosol. isoheptadecanoyl-cardiolipin synthase, no gene assigned.
- Iso C170 CoA C38H64N7O17P3S1 + Glycerol-3-phosphate => CoA + 1-isoheptadecanoyl-sn-glycerol_3-phosphate in the cytosol. isoheptadecanoyl-glycerol-3-phosphate O-acyltransferase (EC 2.3.1.15), no gene assigned.
- Fumarate + Menaquinol_8 <=> Succinate + Menaquinone_8 in the cytosol. fumarate reductase (EC 1.3.99.1), encoded by (mmp1277 and mmp1067) or mmp1277.
- Menaquinone_8 + S-Dihydroorotate => Menaquinol_8 + Orotate in the cytosol. dihydroorotic acid (menaquinone-8) (EC 1.3.3.1), encoded by mmp0439 and mmp0919.
- Fumarate + 2-Demethylmenaquinol_8 <=> Succinate + 2-Demethylmenaquinone_8 in the cytosol. fumarate reductase (EC 1.3.99.1), encoded by (mmp1277 and mmp1067) or mmp1277.
- S-Adenosyl-L-methionine + 2-Demethylmenaquinone_8 => H + Menaquinone_8 + S-Adenosyl-homocysteine in the cytosol. S-adenosylmethione:2-demethylmenaquinone methyltransferase, encoded by mmp0497.
- H2O + 2-Demethylmenaquinone_8 + CH33N => H + 2-Demethylmenaquinol_8 + CH33NO in the cytosol. Trimethylamine N-oxide reductase (demethylmenaquinol 8), encoded by mmp1502.
- 3 Succinate + Protoporphyrin => 3 Fumarate + ProtoporphyrinogenIX in the cytosol. protoporphyrinogen oxidase (anaerobic) (EC 1.3.3.4), no gene assigned.
- ALCTT + TPP <=> Pyruvate + 2-Hydroxyethyl-ThPP in the cytosol. 2-Acetolactate pyruvate-lyase (carboxylating) (EC 2.2.1.6), encoded by mmp0651 and mmp0650.
- 2-Hydroxyethyl-ThPP + 2-Oxobutyrate <=> 2-Aceto-2-hydroxybutanoate + TPP in the cytosol. (S)-2-Aceto-2-hydroxybutanoate pyruvate-lyase (carboxylating) (EC 2.2.1.6), encoded by mmp0651 and mmp0650.
- CO2 + Pyruvate + SHCHC => H + 2-Oxoglutarate + Isochorismate in the cytosol. isochorismate:2-oxoglutarate:cyclodienyltransferase(decarboxylating, (EC 2.5.1.64, 4.1.1.71, 4.1.3.-), no gene assigned.
- H + AMP + Triphosphate => ADP + PPi in the cytosol. adenylate kinase (Inorganic triphosphate) (EC 2.7.4.3), no gene assigned.
- ATP + heptosyl-heptosyl-kdo2-lipidA => ADP + phospho-heptosyl-heptosyl-kdo2-lipidA in the cytosol. LPS heptose kinase I (LPS core synthesis) (EC 2.7.-.-), no gene assigned.
- ADP-L-glycero-D-manno-heptose + phospho-heptosyl-heptosyl-kdo2-lipidA => ADP + heptosyl-phospho-heptosyl-heptosyl-kdo2-lipidA in the cytosol. heptosyltransferase III (LPS core synthesis) (EC 2.4.1.-), no gene assigned.
- ATP + heptosyl-phospho-heptosyl-heptosyl-kdo2-lipidA => ADP + phospho-heptosyl-phospho-heptosyl-heptosyl-kdo2-lipidA in the cytosol. LPS heptose kinase II (LPS core synthesis), no gene assigned.
- CMP-KDO + phospho-heptosyl-phospho-heptosyl-heptosyl-kdo2-lipidA => CMP + kdo-phospho-heptosyl-phospho-heptosyl-heptosyl-kdo2-lipidA in the cytosol. 3-deoxy-D-manno-octulosonic acid transferase III (LPS core biosynthesis), no gene assigned.
- dTDP-rhamnose + kdo-phospho-heptosyl-phospho-heptosyl-heptosyl-kdo2-lipidA => dTDP + inner_core_oligosaccharide_lipid_A in the cytosol. rhamnosyltransferase I (LPS core biosynthesis), no gene assigned.
- UDP-glucose + inner_core_oligosaccharide_lipid_A => UDP + glucosyl-inner_core_oligosaccharide_lipid_A in the cytosol. glucosyltransferase I (LPS core synthesis) (EC 2.4.1.-), encoded by mmp1293.
- UDP-glucose + glucosyl-inner_core_oligosaccharide_lipid_A => UDP + galactosyl-glucosyl-inner_core_oligosaccharide_lipid_A in the cytosol. galactosyltransferase I (LPS core synthesis) (EC 2.4.1.-), no gene assigned.
- UDP-glucose + galactosyl-glucosyl-inner_core_oligosaccharide_lipid_A => UDP + glucosyl-galactosyl-glucosyl-inner_core_oligosaccharide_lipid_A in the cytosol. glucosyltransferase II (LPS core synthesis) (EC 2.4.1.-), no gene assigned.
- UDP-glucose + glucosyl-galactosyl-glucosyl-inner_core_oligosaccharide_lipid_A => UDP + glucosyl-glucosyl-galactosyl-glucosyl-inner_core_oligosaccharide_lipid_A in the cytosol. glucosyltransferase III (LPS core synthesis) (EC 2.4.1.-), no gene assigned.
- ADP-L-glycero-D-manno-heptose + glucosyl-glucosyl-galactosyl-glucosyl-inner_core_oligosaccharide_lipid_A => ADP + core_oligosaccharide_lipid_A in the cytosol. heptosyltransferase IV (LPS core synthesis) (EC 2.4.1.56), encoded by mmp0356.
- FMN + (2R,3S,4R,5R)-2,3,4,5,6-pentahydroxyhexanal => Riboflavin + Glucose-1-phosphate in the cytosol. D-Glucose-1-phosphate:riboflavin 5'-phosphotransferase (EC 2.7.1.42), no gene assigned.
- dATP + GMP => dADP + GDP in the cytosol. guanylate kinase (GMP:dATP) (EC 2.7.4.8), no gene assigned.
- O2 + 2-Octaprenyl-6-methoxyphenol => H2O + 2-Octaprenyl-6-methoxy-1_4-benzoquinone in the cytosol. 2-octaprenyl-6-methoxyphenol hydroxylase, no gene assigned.
- Undecaprenyl-diphospho-N-acetylmuramoyl-N-acetylglucosamine-L-ala-D-glu-meso-2-6-diaminopimeloyl-D-ala-D-ala + Peptidoglycan_polymer_n-1_subunits => Bactoprenyl_diphosphate + Peptidoglycan_polymer_n_subunits in the cytosol. Peptidoglycan subunit synthesis, no gene assigned.
- H2O + Adenosine_3-5-bisphosphate => H + Phosphate + AMP in the cytosol. Adenosine 3',5'-bisphosphate 3'(2')-phosphohydrolase (EC 3.1.3.7), no gene assigned.
- CoA + 1-4-Dihydroxy-2-naphthoate => Succinylbenzoyl-CoA in the cytosol. O-Succinylbenzoyl-CoA 1,4-dihydroxy-2-naphthoate-lyase (EC 4.1.3.36), no gene assigned.
- O2 + 2 2-Octaprenylphenol => 2 2-Octaprenyl-6-hydroxyphenol in the cytosol. 2-octaprenylphenol hydroxylase, no gene assigned.
- 3 H2O + 2 NAD + 2_3-diketo5-methylthio-1-phosphopentane => 5 H + Phosphate + Formate + 2 NADH + 4-methylthio_2-oxobutyrate in the cytosol. 2,3-diketo-5-methylthio-1-phosphopentane degradation reaction, no gene assigned.
- H + Formate + Coenzyme_F420 <=> CO2 + Reduced_coenzyme_F420 in the cytosol. Formate dehydrogenase, encoded by (mmp0138 and mmp0139) or (mmp1297 and mmp1298).
- 2 H + Reduced thioredoxin + Phosphate + Glycine => Oxidized thioredoxin + H2O + NH3 + Acetylphosphate in the cytosol. acetyl-phosphate ammonia:thioredoxin disulfide (EC 1.21.4.2), no gene assigned.
- Isopentenyldiphosphate + All trans Pentaprenyl diphosphate C25H41O7P2 => PPi + all-trans-Hexaprenyl_diphosphate in the cytosol. PPTT (EC 2.5.1.33), encoded by mmp0045.
- Isopentenyldiphosphate + all-trans-Hexaprenyl_diphosphate <=> PPi + all-trans-Heptaprenyl_diphosphate in the cytosol. trans-hexaprenyltranstransferase (EC 2.5.1.30), encoded by mmp0045.
- Isopentenyldiphosphate + all-trans-Heptaprenyl_diphosphate => PPi + Farnesylfarnesylgeraniol in the cytosol. rxn12008 (EC 2.5.1.-), encoded by mmp0045.
- Reduced thioredoxin + APS => Oxidized thioredoxin + Sulfite + AMP in the cytosol. APSPTi (EC 1.8.4.10), encoded by mmp1681.
- H + NADH + 2-(sulfomethyl)thiazolidine-4-carboxylate <=> NAD + sulfoethylcysteine in the cytosol. sulfoethylcysteine synthase, no gene assigned.
- H + H2O + L-Glutamate + tetrahydrodipicolinate <=> LL-2_6-Diaminopimelate + 2-oxoglutarate in the cytosol. LL-2,6-diaminoheptanedioate:2-oxoglutarate aminotransferase (EC 4.2.1.-), encoded by mmp1527.
- H + Oxaloacetate + NADH + NH3 => H2O + NAD + L-Aspartate in the cytosol. L-aspartate:NAD+ oxidoreductase (deaminating) (EC 1.4.1.21), encoded by mmp0737.
- H + NADPH + Oxaloacetate + NH3 => H2O + NADP + L-Aspartate in the cytosol. L-aspartate:NADP+ oxidoreductase (deaminating) (EC 1.4.1.21), encoded by mmp0737.